Path2Models BMID000000140720: D-Alanine metabolism
Organism: Mycobacterium bovis (strain BCG / Pasteur 1173P2)
2 reactions and 4 genes.
The model assigns no subsystems; reactions are grouped by the KEGG pathway of their KEGG reaction, so a group may be only a fragment of its pathway. Arrows are two-way because the pipeline did not curate directions.

- H(+) + D-alanyl-D-alanine + ADP + phosphate <-> 2 D-alanine zwitterion + ATP in the intracellular. D-alanine:D-alanine ligase (ADP-forming) (EC 6.3.2.4), encoded by BCG_3002c or MetaCyc_GJW7_3042_MONOMER.
- D-alanine zwitterion <-> L-alanine zwitterion in the intracellular. alanine racemase (EC 5.1.1.1), encoded by BCG_3493c or MetaCyc_GJW7_3536_MONOMER.

Genes: BCG_3002c, MetaCyc_GJW7_3042_MONOMER, BCG_3493c, MetaCyc_GJW7_3536_MONOMER